D-Glutamine and D-glutamate metabolism in Porphyromonas catoniae F0037
Subsystem of 1127696.149 (emmamglass/ProbioticsAndWomensHealth), a genome-scale metabolic model of Porphyromonas catoniae F0037. It holds 3 reactions and 3 genes.
The model file names no subsystems; reactions are grouped by the subsystem or pathway that their identifiers have in BiGG, VMH, KEGG or MetaCyc, so a group may be only a fragment of its pathway.
Identifiers like pgi:PG_0581 are KEGG genes, often of other species, which seem to stand in for this genome's matching genes.

1. UDP-N-acetylmuramate:L-alanine ligase (ADP-forming), EC 6.3.2.8
   UDP-MurNAc + ATP + L-Alanine → UDP-N-acetylmuramoyl-L-alanine + ADP + Phosphate + H+  (cytosol)
   Genes: pgi:PG_0581

2. UDP-N-acetylmuramoyl-L-alanine:D-glutamate ligase(ADP-forming), EC 6.3.2.9
   UDP-N-acetylmuramoyl-L-alanine + ATP + D-Glutamate → UDP-N-acetylmuramoyl-L-alanyl-D-glutamate + ADP + Phosphate + H+  (cytosol)
   Genes: pgi:PG_0578

3. Glutamate Racemase, EC 5.1.1.3
   L-Glutamate ⇌ D-Glutamate  (cytosol)
   Genes: pgn:PGN_0739